Cyanoamino acid metabolism - atc
KEGG pathway atc00460
Organism: atc
Genes are placed on KEGG's reference pathway by orthology. The organism may not use every step.
Only part of this genome's gene assignments is listed here.
Class: Metabolism > Metabolism of other amino acids

[Reactions]
* Glycine <=> L-Serine. 5,10-Methylenetetrahydrofolate + Glycine + H2O <=> Tetrahydrofolate + L-Serine (R00945, EC 2.1.2.1). Catalysed by glycine hydroxymethyltransferase: AGR_C_2156, AGR_L_1099.
